Path2Models BMID000000141292: Reactions with no subsystem (part 1 of 4)
Organism: Corynebacterium diphtheriae (strain PW8)
629 reactions and 315 genes.

1. Cystathionine L-homocysteine-lyase (deaminating) (MNXR14767_i), EC 4.4.1.8
   H2O + cystathionine <=> homocysteine zwitterion + NH4(+) + pyruvate  (intracellular)
   Genes: CDPW8_1728

2. MNXR2930_i, EC 2.1.1.10
   H(+) + 2 L-methionine zwitterion <=> S-methyl-L-methionine zwitterion + homocysteine zwitterion  (intracellular)
   Genes: MetaCyc_GHZP_2178_MONOMER

3. MNXR62931_i, EC 1.4.3.19
   H(+) + 2-iminoacetate + H2O <=> NH4(+) + glyoxylate  (intracellular)

4. MNXR22522_i
   2 H2O + acetyl-CoA(4-) <=> 5 H(+) + CoA + glyoxylate  (intracellular)

5. MNXR24226_i
   H(+) + NH4(+) <=> NH4(+)  (intracellular)

6. MNXR20390_i, EC 2.1.2.10
   a [glycine-cleavage complex H protein] N6-aminomethyldihydrolipoyl-L-lysine + (6S)-5,6,7,8-tetrahydrofolate <=> a [glycine-cleavage complex H protein] N6-dihydrolipoyl-L-lysine + NH4(+) + (6R)-5,10-methylenetetrahydrofolate  (intracellular)

7. MNXR23378_i, EC 1.8.1.4
   H(+) + NADH(2-) + a [glycine-cleavage complex H protein] N6-lipoyl-L-lysine <=> a [glycine-cleavage complex H protein] N6-dihydrolipoyl-L-lysine + NAD(+)  (intracellular)
   Genes: MetaCyc_GHZP_375_MONOMER

8. pyruvate:NAD+ 2-oxidoreductase (CoA-acetylating) (MNXR4132_i), EC 1.2.1.-, 1.2.1.51, 1.2.4.1, 1.8.1.4, 2.3.1.12
   CoA + pyruvate + NAD(+) <=> NADH(2-) + CO(2) + acetyl-CoA(4-)  (intracellular)
   Genes: CDPW8_0369 or CDPW8_0382 or CDPW8_0645 or CDPW8_1679 or MetaCyc_GHZP_1709_MONOMER or MetaCyc_GHZP_1959_MONOMER

9. Acetyl-CoA:carbon-dioxide ligase (ADP-forming) (MNXR48676_i), EC 6.4.1.2
   acetyl-CoA(4-) + Carboxybiotin-carboxyl-carrier protein <=> malonyl-CoA(5-) + Holo-[carboxylase]  (intracellular)
   Genes: CDPW8_0782 or CDPW8_0649

10. biotin-carboxyl-carrier-protein:carbon-dioxide ligase (ADP-forming) (MNXR48675_i), EC 6.3.4.14
   ATP + bicarbonate + Holo-[carboxylase] <=> Carboxybiotin-carboxyl-carrier protein + ADP + phosphate  (intracellular)
   Genes: CDPW8_0649 or CDPW8_0782

11. MNXR63213_i, EC 2.3.1.174
   CoA + 3-oxoadipyl-CoA(5-) <=> acetyl-CoA(4-) + succinyl-CoA  (intracellular)

12. MNXR62033_i, EC 5.4.99.2
   (R)-methylmalonyl-CoA <=> succinyl-CoA  (intracellular)
   Genes: MetaCyc_GHZP_1275_MONOMER or MetaCyc_GHZP_1276_MONOMER

13. MNXR64187_i, EC 6.2.1.5
   ADP + phosphate + succinyl-CoA <=> CoA + succinate(2-) + ATP  (intracellular)

14. succinate:acceptor oxidoreductase (MNXR56677_i), EC 1.3.99.1
   AH2 + fumarate(2-) <=> succinate(2-) + an oxidized electron acceptor  (intracellular)
   Genes: CDPW8_0371 or CDPW8_0372 or CDPW8_0373

15. MNXR63289_i
   H(+) + 2-acetyllactate + an oxidized electron acceptor <=> CO(2) + butane-2,3-dione + AH2  (intracellular)

16. NADH:acceptor oxidoreductase (MNXR56309_i), EC 1.6.99.3, 1.6.99.5
   H(+) + NADH(2-) + an oxidized electron acceptor <=> AH2 + NAD(+)  (intracellular)
   Genes: MetaCyc_GHZP_1218_MONOMER

17. MNXR61977_i, EC 1.14.99.3
   2 H(+) + 3 AH2 + heme b + 3 dioxygen <=> Fe(2+) + 3 H2O + biliverdin(2-) + carbon monoxide + 3 an oxidized electron acceptor  (intracellular)
   Genes: MetaCyc_GHZP_1689_MONOMER

18. MNXR62000_i
   pyruvate + AH2 <=> (S)-lactate + an oxidized electron acceptor  (intracellular)
   Genes: MetaCyc_GHZP_431_MONOMER or MetaCyc_GHZP_2270_MONOMER

19. MNXR62455_i
   AH2 + 3-(cyclohexa-1,3-dien-1-yl)-2-oxopropanoate <=> an oxidized electron acceptor + 3-[(1S)-cyclohex-3-en-1-yl)]-2-oxopropanoate  (intracellular)

20. MNXR62454_i
   AH2 + prephenate <=> dehydroprephenate + an oxidized electron acceptor  (intracellular)

21. MNXR21674_i
   H(+) + dehydroprephenate <=> CO(2) + H2O + 3-(cyclohexa-1,3-dien-1-yl)-2-oxopropanoate  (intracellular)

22. 2-Oxoglutarate dehydrogenase complex (MNXR595_i), EC 1.2.1.52, 1.2.4.2, 1.8.1.4, 2.3.1.61
   CoA + 2-oxoglutarate + NAD(+) <=> NADH(2-) + CO(2) + succinyl-CoA(5-)  (intracellular)
   Genes: CDPW8_0369 or CDPW8_0645 or CDPW8_1628

23. 2-oxoglutarate:[dihydrolipoyllysine-residue succinyltransferase]-lipoyllysine 2-oxidoreductase (decarboxylating, acceptor-succinylating) (MNXR48458_i), EC 1.2.4.2
   2 H(+) + 2-oxoglutarate + Enzyme N6-(lipoyl)lysine <=> CO(2) + [Dihydrolipoyllysine-residue succinyltransferase] S-succinyldihydrolipoyllysine  (intracellular)
   Genes: CDPW8_0369 or CDPW8_0645 or CDPW8_1628

24. RXN-13158.c (MNXR5662_i), EC 1.1.1.85
   NAD(+) + (2R,3S)-3-isopropylmalate(2-) <=> NADH(2-) + CO(2) + 4-methyl-2-oxopentanoate  (intracellular)
   Genes: CDPW8_1081 or MetaCyc_GHZP_1096_MONOMER

25. MNXR63796_i, EC 2.3.1.41
   H(+) + a dodecanoyl-[acp] + malonyl-CoA <=> CoA + CO(2) + a 3-oxo-myristoyl-[acp]  (intracellular)
   Genes: MetaCyc_GHZP_1854_MONOMER

26. MNXR37884_i, EC 2.3.1.41
   CO(2) + a 3-oxo-myristoyl-[acp] + holo-[acyl-carrier protein] <=> a dodecanoyl-[acp] + a malonyl-[acp]  (intracellular)

27. MNXR37831_i
   3 H2O + isobutyryl-CoA + 2 a malonyl-[acp] <=> CoA + 4 dioxygen + 8-methylnonenoate + 2 holo-[acyl-carrier protein]  (intracellular)
   Genes: MetaCyc_GHZP_1854_MONOMER

28. MNXR37885_i, EC 2.3.1.41
   CO(2) + a 3-oxo-palmitoyl-[acp] + holo-[acyl-carrier protein] <=> a myristoyl-[acp] + a malonyl-[acp]  (intracellular)

29. MNXR23880_i, EC 1.3.1.39
   H(+) + NADPH + a trans tetradec-2-enoyl-[acp] <=> NADP(+) + a myristoyl-[acp]  (intracellular)

30. MNXR63797_i, EC 2.3.1.41
   H(+) + a myristoyl-[acp] + malonyl-CoA <=> CoA + CO(2) + a 3-oxo-palmitoyl-[acp]  (intracellular)
   Genes: MetaCyc_GHZP_1854_MONOMER

31. MNXR23882_i, EC 1.1.1.100
   H(+) + NADPH + a 3-oxo-palmitoyl-[acp] <=> an (R)-3-hydroxypalmitoyl-[acp] + NADP(+)  (intracellular)
   Genes: MetaCyc_GHZP_1854_MONOMER

32. MNXR20008_i, EC 4.2.1.59
   H2O + a trans hexadecenoyl-[acp] <=> an (R)-3-hydroxypalmitoyl-[acp]  (intracellular)
   Genes: MetaCyc_GHZP_1854_MONOMER

33. MNXR23864_i, EC 1.1.1.100
   H(+) + NADPH + a 3-oxo-hexanoyl-[acp] <=> an (R)-3-hydroxyhexanoyl-[acp] + NADP(+)  (intracellular)

34. MNXR23865_i, EC 4.2.1.59
   H2O + a trans hex-2-enoyl-[acp] <=> an (R)-3-hydroxyhexanoyl-[acp]  (intracellular)
   Genes: MetaCyc_GHZP_1854_MONOMER

35. MNXR23861_i, EC 1.1.1.100
   H(+) + NADPH + an acetoacetyl-[acp] <=> NADP(+) + a (R)-3-hydroxybutanoyl-[acp]  (intracellular)
   Genes: MetaCyc_GHZP_1854_MONOMER

36. MNXR20006_i, EC 4.2.1.59
   H2O + a crotonyl-[acp] <=> a (R)-3-hydroxybutanoyl-[acp]  (intracellular)

37. MNXR61943_i, EC 2.3.1.85
   H(+) + acetyl-CoA(4-) + NADPH + malonyl-CoA <=> CoA + CO(2) + oleate + NADP(+)  (intracellular)
   Genes: MetaCyc_GHZP_1854_MONOMER

38. MNXR61944_i, EC 2.3.1.86
   H(+) + NADH(2-) + acetyl-CoA(4-) + NADPH + malonyl-CoA <=> CoA + CO(2) + acyl-CoA + NADP(+) + NAD(+)  (intracellular)
   Genes: MetaCyc_GHZP_1854_MONOMER

39. MNXR22988_i, EC 6.2.1.3
   diphosphate(3-) + AMP + acyl-CoA <=> CoA + ATP + oleate  (intracellular)
   Genes: MetaCyc_GHZP_367_MONOMER or MetaCyc_GHZP_392_MONOMER or MetaCyc_GHZP_393_MONOMER or MetaCyc_GHZP_1027_MONOMER or MetaCyc_GHZP_1749_MONOMER or MetaCyc_GHZP_2204_MONOMER

40. MNXR2010_i, EC 6.2.1.3
   diphosphate(3-) + AMP + oleoyl-CoA(4-) <=> CoA + ATP + oleate  (intracellular)
   Genes: MetaCyc_GHZP_367_MONOMER or MetaCyc_GHZP_392_MONOMER or MetaCyc_GHZP_393_MONOMER or MetaCyc_GHZP_1027_MONOMER or MetaCyc_GHZP_1749_MONOMER or MetaCyc_GHZP_2204_MONOMER

41. Acyl-CoA hydrolase (MNXR10704_i), EC 3.1.2.18, 3.1.2.19, 3.1.2.20
   H2O + acyl-CoA <=> H(+) + CoA + fatty acid anion  (intracellular)
   Genes: MetaCyc_GHZP_1376_MONOMER

42. aldehyde:NADP+ oxidoreductase (MNXR7114_i), EC 1.2.1.4, 1.2.1.5
   H2O + aldehyde + NADP(+) <=> 2 H(+) + NADPH + fatty acid anion  (intracellular)
   Genes: MetaCyc_GHZP_2119_MONOMER or MetaCyc_GHZP_2364_MONOMER

43. Monocarboxylic acid amide amidohydrolase (MNXR35946_i), EC 3.5.1.4
   H2O + monocarboxylic acid amide <=> H(+) + NH4(+) + fatty acid anion  (intracellular)
   Genes: MetaCyc_GHZP_2262_MONOMER

44. MNXR61872_i, EC 3.5.1.14
   H2O + an N-acylated aliphatic-L-amino acid <=> fatty acid anion + an aliphatic L-amino acid  (intracellular)
   Genes: MetaCyc_GHZP_651_MONOMER or MetaCyc_GHZP_1569_MONOMER

45. Acyl phosphate phosphohydrolase (MNXR6741_i), EC 3.6.1.7
   H(+) + fatty acid anion + phosphate <=> acyl monophosphate + H2O  (intracellular)
   Genes: MetaCyc_GHZP_1549_MONOMER

46. MNXR37222_i, EC 2.5.1.61
   4 H(+) + H2O + 4 porphobilinogen(1-) <=> 4 H(+) + 4 NH4(+) + hydroxymethylbilane  (intracellular)
   Genes: MetaCyc_GHZP_407_MONOMER

47. MNXR21402_i
   N-acetylmuramoyl-L-alanyl-D-isoglutaminyl-N-(β-D-asparatyl)-L-lysyl-D-alanine-diphosphoundecaprenyl-N-acetylglucosamine + NH4(+) <=> N-acetylmuramoyl-L-alanyl-D-isoglutaminyl-N-(β-D-asparaginyl)-L-lysyl-D-alanine-diphosphoundecaprenyl-N-acetylglucosamine + H2O  (intracellular)

48. MNXR62355_i, EC 2.4.1.129
   H(+) + a peptidoglycan dimer (tetrapeptide) + Undecaprenyl diphosphate <=> 2 N-acetylmuramoyl-L-alanyl-D-isoglutaminyl-N-(β-D-asparaginyl)-L-lysyl-D-alanine-diphosphoundecaprenyl-N-acetylglucosamine  (intracellular)

49. MNXR21404_i
   H(+) + N-acetylmuramoyl-L-alanyl-D-glutamyl-L-lysyl-D-alanine-diphosphoundecaprenyl-N-acetylglucosamine + NH4(+) <=> H(+) + N-acetylmuramoyl-L-alanyl-D-isoglutaminyl-L-lysyl-D-alanyl-diphosphoundecaprenyl-N-acetylglucosamine + H2O  (intracellular)

50. MNXR21403_i, EC 6.3.1.12
   H(+) + N-acetylmuramoyl-L-alanyl-D-isoglutaminyl-N-(β-D-asparatyl)-L-lysyl-D-alanine-diphosphoundecaprenyl-N-acetylglucosamine + ADP + phosphate <=> N-acetylmuramoyl-L-alanyl-D-isoglutaminyl-L-lysyl-D-alanyl-diphosphoundecaprenyl-N-acetylglucosamine + ATP + D-aspartate(1-)  (intracellular)

51. MNXR21397_i, EC 6.3.1.-
   H(+) + diphosphate(3-) + N-acetylmuramoyl-L-alanyl-D-isoglutaminyl-N-(β-D-asparaginyl)-L-lysyl-D-alanyl-D-alanine-diphosphoundecaprenyl-N-acetylglucosamine + AMP <=> N-acetylmuramoyl-L-alanyl-D-isoglutaminyl-N-(β-D-asparatyl)-L-lysyl-D-alanyl-D-alanine-diphosphoundecaprenyl-N-acetylglucosamine + NH4(+) + ATP  (intracellular)
   Genes: MetaCyc_GHZP_1648_MONOMER

52. ammonia monooxygenase (MNXR61178_i), EC 1.14.99.39
   H2O + hydroxylamine + an oxidized electron acceptor <=> NH4(+) + AH2 + dioxygen  (intracellular)

53. MNXR62680_i, EC 1.3.99.-
   AH2 + (2E)-3-[(3aS,4S,5R,7aS)-5-hydroxy-7a-methyl-1-oxo-octahydro-1H-inden-4-yl]prop-2-enoyl-CoA <=> 5-hydroxy-3-[(3aS,4S,5R,7aS)-7a-methyl-1,5-dioxo-octahydro-1H-inden-4-yl]propanoyl-CoA + an oxidized electron acceptor  (intracellular)

54. MNXR22342_i, EC 1.1.1.145
   H(+) + NADPH + 3-[(3aS,4S,7aS)-7a-methyl-1,5-dioxo-octahydro-1H-inden-4-yl]propanoyl-CoA <=> 5-hydroxy-3-[(3aS,4S,5R,7aS)-7a-methyl-1,5-dioxo-octahydro-1H-inden-4-yl]propanoyl-CoA + NADP(+)  (intracellular)

55. Hg:NADP+ oxidoreductase (MNXR7463_i), EC 1.16.1.1
   H(+) + mercury(0) + NADP(+) <=> Hg(2+) + NADPH  (intracellular)
   Genes: MetaCyc_GHZP_64_MONOMER

56. MNXR20754_i, EC 4.99.1.2
   H(+) + phenylmercury acetate <=> Hg(2+) + benzene + acetate  (intracellular)

57. citrate oxaloacetate-lyase (forming acetate from the pro-S carboxymethyl group of citrate) (MNXR1171_i), EC 4.1.3.6
   citrate <=> acetate + oxaloacetate  (intracellular)
   Genes: CDPW8_0817 or CDPW8_0780 or MetaCyc_GHZP_829_MONOMER

58. O3-acetyl-L-serine:thiosulfate 2-amino-2-carboxyethyltransferase (reducing, L-cysteine-forming) (MNXR15807_i), EC 2.5.1.47, 2.5.1.49, 4.2.99.8
   H(+) + thioredoxin + trioxidosulfanidosulfate(1-) + O-acetyl-L-serine zwitterion <=> thioredoxin disulfide + acetate + L-cysteine zwitterion + HSO(3)(-)  (intracellular)
   Genes: CDPW8_1862 or CDPW8_0630

59. MNXR62394_i, EC 1.2.5.1
   H2O + pyruvate + L-glutamine residue <=> CO(2) + an ubiquinol + acetate  (intracellular)
   Genes: MetaCyc_GHZP_1709_MONOMER or MetaCyc_GHZP_1959_MONOMER

60. MNXR63948_i, EC 1.3.5.2, 1.3.99.11
   (S)-dihydroorotate + L-glutamine residue <=> an ubiquinol + orotate  (intracellular)
   Genes: MetaCyc_GHZP_1266_MONOMER

61. MNXR62271_i, EC 1.1.5.5
   ethanol + L-glutamine residue <=> an ubiquinol + acetaldehyde  (intracellular)
   Genes: MetaCyc_GHZP_2118_MONOMER

62. MNXR63940_i, EC 1.7.99.4
   nitrite + H2O + L-glutamine residue <=> an ubiquinol + nitrate  (intracellular)
   Genes: MetaCyc_GHZP_494_MONOMER or MetaCyc_GHZP_495_MONOMER or MetaCyc_GHZP_496_MONOMER or MetaCyc_GHZP_497_MONOMER

63. MNXR63912_i, EC 1.6.5.3, 1.6.5.9
   H(+) + NADH(2-) + L-glutamine residue <=> an ubiquinol + NAD(+)  (intracellular)
   Genes: MetaCyc_GHZP_1218_MONOMER or MetaCyc_GHZP_2329_MONOMER

64. MNXR62045_i, EC 1.6.5.3
   5 H(+) + NADH(2-) + L-glutamine residue <=> 4 H(+) + an ubiquinol + NAD(+)  (intracellular)
   Genes: MetaCyc_GHZP_1218_MONOMER or MetaCyc_GHZP_2329_MONOMER

65. MNXR64189_i, EC 1.3.5.1
   succinate(2-) + L-glutamine residue <=> an ubiquinol + fumarate(2-)  (intracellular)
   Genes: MetaCyc_GHZP_377_MONOMER or MetaCyc_GHZP_378_MONOMER

66. MNXR61449_i, EC 1.10.2.2
   2 a reduced c-type cytochrome + L-glutamine residue <=> an ubiquinol + 2 ferricytochrome c  (intracellular)
   Genes: MetaCyc_GHZP_1642_MONOMER or MetaCyc_GHZP_1644_MONOMER

67. MNXR63900_i, EC 1.1.5.3
   L-glutamine residue + sn-glycerol 3-phosphate(2-) <=> an ubiquinol + glycerone phosphate  (intracellular)
   Genes: MetaCyc_GHZP_2252_MONOMER

68. MNXR21689_i
   fluoroacetaldehyde + glycerone phosphate <=> 5-fluoro-5-deoxy-d-ribulose-1-phosphate  (intracellular)

69. MNXR21688_i, EC 5.3.1.-
   5-fluoro-5-deoxy-D-ribose-1-phosphate <=> 5-fluoro-5-deoxy-d-ribulose-1-phosphate  (intracellular)

70. MNXR55516_i, EC 1.1.5.3, 1.1.99.5
   Ubiquinone-8 + sn-glycerol 3-phosphate(2-) <=> ubiquinol-8 + glycerone phosphate  (intracellular)
   Genes: MetaCyc_GHZP_2252_MONOMER

71. MNXR49865_i, EC 1.1.5.3
   glycerone phosphate + an electron-transfer-related quinol <=> an electron-transfer-related quinone + sn-glycerol 3-phosphate(2-)  (intracellular)
   Genes: MetaCyc_GHZP_2252_MONOMER

72. MNXR49244_i, EC 1.1.5.-
   pyruvate + an electron-transfer-related quinol <=> an electron-transfer-related quinone + (R)-lactate  (intracellular)
   Genes: MetaCyc_GHZP_1222_MONOMER

73. MNXR61446_i, EC 1.1.2.5
   2 H(+) + 2 a reduced cytochrome c-553 + pyruvate <=> 2 an oxidized cytochrome c-553 + (R)-lactate  (intracellular)
   Genes: MetaCyc_GHZP_1222_MONOMER

74. Glycerophosphodiester glycerophosphohydrolase (MNXR59196_i), EC 3.1.4.46
   H2O + glycerol 1-phosphodiester <=> H(+) + sn-glycerol 3-phosphate(2-) + a primary alcohol  (intracellular)
   Genes: MetaCyc_GHZP_2269_MONOMER

75. MNXR37386_i, EC 1.1.2.7
   2 an oxidized cytochrome cL + a primary alcohol <=> 2 a reduced cytochrome cL + aldehyde  (intracellular)
   Genes: MetaCyc_GHZP_2118_MONOMER

76. 2-oxo-acid carboxy-lyase (aldehyde-forming) (MNXR14641_i), EC 4.1.1.1
   H(+) + a 2-oxocarboxylate <=> CO(2) + aldehyde  (intracellular)
   Genes: MetaCyc_GHZP_754_MONOMER

77. primary_alcohol:NADP+ oxidoreductase (MNXR14636_i), EC 1.1.1.2, 1.1.1.71
   H(+) + aldehyde + NADPH <=> NADP(+) + a primary alcohol  (intracellular)
   Genes: MetaCyc_GHZP_2118_MONOMER or MetaCyc_GHZP_2154_MONOMER

78. MNXR63926_i, EC 1.11.1.15
   thioredoxin + alkyl hydroperoxide <=> thioredoxin disulfide + H2O + a primary alcohol  (intracellular)
   Genes: MetaCyc_GHZP_1362_MONOMER

79. MNXR37387_i, EC 1.1.2.8
   a primary alcohol + 2 an oxidized cytochrome c550 <=> aldehyde + 2 a reduced cytochrome c550  (intracellular)
   Genes: MetaCyc_GHZP_2118_MONOMER

80. alcohol:azurin oxidoreductase (MNXR37389_i), EC 1.1.9.1
   a primary alcohol + an oxidized azurin <=> aldehyde + a reduced azurin  (intracellular)
   Genes: MetaCyc_GHZP_2118_MONOMER

81. MNXR63944_i, EC 2.8.1.-
   H(+) + thioredoxin disulfide + HSO(3)(-) + hydrogen sulfide <=> thioredoxin + trioxidosulfanidosulfate(1-)  (intracellular)
   Genes: MetaCyc_GHZP_657_MONOMER or MetaCyc_GHZP_1273_MONOMER or MetaCyc_GHZP_2101_MONOMER

82. MNXR64198_i
   thioredoxin <=> thioredoxin disulfide + 2 e(-)  (intracellular)

83. MNXR63596_i, EC 1.8.4.11
   thioredoxin + a protein-L-methionine-(S)-S-oxide <=> thioredoxin disulfide + H2O + L-methionine zwitterion  (intracellular)
   Genes: MetaCyc_GHZP_1414_MONOMER or MetaCyc_GHZP_2274_MONOMER

84. MNXR49917_i, EC 1.97.1.4
   S-adenosyl-L-methionine + a reduced flavodoxin + a [formate C acetyltransferase]-glycine <=> a [formate C acetyltransferase]-glycin -2-yl radical + a flavodoxin semiquinone + 5'-deoxyadenosine + L-methionine zwitterion  (intracellular)
   Genes: MetaCyc_GHZP_462_MONOMER

85. MNXR49040_i, EC 2.8.1.6
   H(+) + biotin + 2 5'-deoxyadenosine + 2 L-methionine zwitterion + an unsulfurated sulfur acceptor <=> dethiobiotin(1-) + 2 S-adenosyl-L-methionine + S-sulfanyl-[acceptor]  (intracellular)
   Genes: MetaCyc_GHZP_76_MONOMER or MetaCyc_GHZP_1120_MONOMER

86. MNXR49618_i
   an L-cysteine desulfurase + S-sulfanyl-[acceptor] <=> an [L-cysteine desulfurase]-S-sulfanyl-L-cysteine + a sulfur acceptor  (intracellular)
   Genes: MetaCyc_GHZP_1062_MONOMER or MetaCyc_GHZP_1293_MONOMER

87. MNXR22265_i
   AMP + an L-cysteine desulfurase + a thiocarboxy-adenylated-[ThiS-Protein] <=> an [L-cysteine desulfurase]-S-sulfanyl-L-cysteine + a carboxy-adenylated-[ThiS sulfur-carrier protein]  (intracellular)

88. MNXR24160_i, EC 2.8.1.7
   L-cysteine zwitterion + an L-cysteine desulfurase <=> L-alanine zwitterion + an [L-cysteine desulfurase]-S-sulfanyl-L-cysteine  (intracellular)
   Genes: MetaCyc_GHZP_1062_MONOMER or MetaCyc_GHZP_1293_MONOMER

89. MNXR49832_i, EC 2.8.1.7
   L-cysteine zwitterion + a [ThiI sulfur-carrier protein]-L-cysteine <=> a [ThiI sulfur-carrier protein]-S-sulfanylcysteine + L-alanine zwitterion  (intracellular)
   Genes: MetaCyc_GHZP_1062_MONOMER or MetaCyc_GHZP_1293_MONOMER

90. MNXR24016_i
   a ThiI sulfur-carrier protein + AMP + a thiocarboxy-adenylated-[ThiS-Protein] <=> a [ThiI sulfur-carrier protein]-S-sulfanylcysteine + a carboxy-adenylated-[ThiS sulfur-carrier protein]  (intracellular)

91. MNXR24017_i, EC 2.7.7.73
   diphosphate(3-) + a carboxy-adenylated-[ThiS sulfur-carrier protein] <=> a ThiS sulfur-carrier protein + ATP  (intracellular)

92. MNXR24802_i, EC 2.8.1.10
   2-iminoacetate + 1-deoxy-D-xylulose 5-phosphate(2-) + a thiocarboxy-adenylated-[ThiS-Protein] <=> a ThiS sulfur-carrier protein + 2 H2O + (R,Z)- 2-(2-carboxy-4-methylthiazol-5(2H)-ylidene)ethyl phosphate  (intracellular)
   Genes: MetaCyc_GHZP_28_MONOMER

93. MNXR62641_i, EC 2.5.1.3
   2 H(+) + 2-Methyl-4-amino-5-hydroxymethylpyrimidine diphosphate + (R,Z)- 2-(2-carboxy-4-methylthiazol-5(2H)-ylidene)ethyl phosphate <=> diphosphate(3-) + CO(2) + thiamine(1+) monophosphate(2-)  (intracellular)
   Genes: MetaCyc_GHZP_26_MONOMER

94. MNXR20554_i, EC 1.2.4.4
   (S)-3-methyl-2-oxovalerate + an [apo BCAA dehydrogenase E2 protein] N6-lipoyl-L-lysine <=> [lipoamide acyltransferase] N6-S-[2-methylbutanoyl]dihydrolipoyl-L-lysine + CO(2)  (intracellular)

95. MNXR37192_i, EC 2.3.1.168
   2-methylbutanoyl-CoA + an [apo BCAA dehydrogenase E2 protein] N6-dihydrolipoyl-L-lysine <=> [lipoamide acyltransferase] N6-S-[2-methylbutanoyl]dihydrolipoyl-L-lysine + CoA  (intracellular)

96. (S)-3-methyl-2-oxopentanoate:NAD+ 2-oxidoreductase (CoA-methylbutanoylating) (MNXR32040_i), EC 1.2.1.-, 1.2.1.25
   CoA + (S)-3-methyl-2-oxovalerate + NAD(+) <=> NADH(2-) + CO(2) + 2-methylbutanoyl-CoA  (intracellular)
   Genes: MetaCyc_GHZP_1657_MONOMER

97. MNXR36760_i, EC 1.3.8.5
   an oxidized electron-transfer flavoprotein + 2-methylbutanoyl-CoA <=> a reduced electron-transfer flavoprotein + 2-methylbut-2-enoyl-CoA  (intracellular)

98. MNXR61857_i, EC 1.3.8.-
   an oxidized electron-transfer flavoprotein + a 2,3,4-saturated fatty acyl CoA <=> a reduced electron-transfer flavoprotein + a trans-2-enoyl-CoA  (intracellular)

99. MNXR20333_i, EC 4.2.1.17, 4.2.1.74
   H2O + a trans-2-enoyl-CoA <=> a (3S)-3-hydroxyacyl-CoA  (intracellular)
   Genes: MetaCyc_GHZP_796_MONOMER or MetaCyc_GHZP_869_MONOMER

100. MNXR20609_i, EC 5.1.2.3
   a (3R)-3-hydroxyacyl-CoA <=> a (3S)-3-hydroxyacyl-CoA  (intracellular)

101. MNXR61444_i, EC 1.1.1.211, 1.1.1.35
   H(+) + NADH(2-) + 3-oxo-fatty acyl-CoA(4-) <=> a (3S)-3-hydroxyacyl-CoA + NAD(+)  (intracellular)

102. L-Histidinol:NAD+ oxidoreductase (MNXR2968_i), EC 1.1.1.23
   3 H(+) + 2 NADH(2-) + L-histidine zwitterion <=> L-histidinol(1+) + H2O + 2 NAD(+)  (intracellular)
   Genes: CDPW8_1555 or MetaCyc_GHZP_1584_MONOMER

103. MNXR21032_i, EC 1.1.1.1
   H(+) + NADH(2-) + (5-hydroxyindol-3-yl)acetaldehyde <=> NAD(+) + 5-hydroxytryptophol  (intracellular)
   Genes: MetaCyc_GHZP_2118_MONOMER

104. MNXR61443_i, EC 1.1.1.178
   H(+) + NADH(2-) + 2-methylacetoacetyl-CoA(4-) <=> 2-methyl-3-hydroxybutyryl-CoA + NAD(+)  (intracellular)
   Genes: MetaCyc_GHZP_275_MONOMER

105. MNXR64201_i, EC 4.2.1.17
   H2O + 2-methylbut-2-enoyl-CoA <=> 2-methyl-3-hydroxybutyryl-CoA  (intracellular)
   Genes: MetaCyc_GHZP_796_MONOMER or MetaCyc_GHZP_869_MONOMER

106. MNXR20330_i, EC 1.3.1.9
   H(+) + NADH(2-) + a trans-2-enoyl-[acyl-carrier protein] <=> a 2,3,4-saturated fatty acyl-[acp] + NAD(+)  (intracellular)

107. MNXR63931_i, EC 2.3.1.51
   a 1,2-diacylglycerol-3-phosphate + holo-[acyl-carrier protein] <=> 1-acyl-sn-glycerol 3-phosphate + a 2,3,4-saturated fatty acyl-[acp]  (intracellular)

108. acyl-ACP:1-acyl-sn-glycerol-3-phosphate 2-O-acyltransferase (MNXR61131_i), EC 2.3.1.51
   a 1,2-diacylglycerol-3-phosphate + holo-[acyl-carrier protein] <=> 1-acyl-sn-glycerol 3-phosphate + acyl-[acyl-carrier protein]  (intracellular)
   Genes: MetaCyc_GHZP_1637_MONOMER

109. MNXR36837_i, EC 2.3.1.41
   CO(2) + a 3-oxoacyl-[acp] + holo-[acyl-carrier protein] <=> a 2,3,4-saturated fatty acyl-[acp] + a malonyl-[acp]  (intracellular)
   Genes: MetaCyc_GHZP_1854_MONOMER

110. MNXR20331_i, EC 1.3.1.10
   H(+) + a trans-2-enoyl-[acyl-carrier protein] + NADPH <=> NADP(+) + a 2,3,4-saturated fatty acyl-[acp]  (intracellular)
   Genes: MetaCyc_GHZP_1854_MONOMER

111. MNXR24130_i, EC 1.1.1.100
   H(+) + a 3-oxo-cis-Δ5-dodecenoyl-[acp] + NADPH <=> a 3R-hydroxy cis Δ5-dodecenoyl-[acp] + NADP(+)  (intracellular)

112. MNXR24131_i, EC 4.2.1.59
   a trans-Δ3-cis-Δ5-dodecenoyl-[acp] + H2O <=> a 3R-hydroxy cis Δ5-dodecenoyl-[acp]  (intracellular)

113. MNXR24132_i, EC 1.3.1.10
   H(+) + a trans-Δ3-cis-Δ5-dodecenoyl-[acp] + NADPH <=> a cis-Δ5-dodecenoyl-[acp] + NADP(+)  (intracellular)

114. MNXR37315_i, EC 2.3.1.41
   a 3-oxo-cis-Δ7-tetradecenoyl-[acp] + CO(2) + holo-[acyl-carrier protein] <=> a cis-Δ5-dodecenoyl-[acp] + a malonyl-[acp]  (intracellular)

115. MNXR37883_i, EC 2.3.1.41
   CO(2) + a 3-oxo-dodecanoyl-[acp] + holo-[acyl-carrier protein] <=> a decanoyl-[acp] + a malonyl-[acp]  (intracellular)

116. MNXR23872_i, EC 1.3.1.39
   H(+) + NADPH + a trans-Δ2-decenoyl-[acp] <=> NADP(+) + a decanoyl-[acp]  (intracellular)
   Genes: MetaCyc_GHZP_1854_MONOMER

117. MNXR63795_i, EC 2.3.1.41
   H(+) + a decanoyl-[acp] + malonyl-CoA <=> CoA + CO(2) + a 3-oxo-dodecanoyl-[acp]  (intracellular)
   Genes: MetaCyc_GHZP_1854_MONOMER

118. MNXR23874_i, EC 1.1.1.100
   H(+) + NADPH + a 3-oxo-dodecanoyl-[acp] <=> a (R)-3-hydroxydodecanoyl-[acp] + NADP(+)  (intracellular)
   Genes: MetaCyc_GHZP_1854_MONOMER

119. MNXR23875_i, EC 4.2.1.59
   H2O + a trans dodec-2-enoyl-[acp] <=> a (R)-3-hydroxydodecanoyl-[acp]  (intracellular)
   Genes: MetaCyc_GHZP_1854_MONOMER

120. MNXR37828_i, EC 1.14.13.-
   3 H(+) + NADP(+) + divinyl protochlorophyllide a <=> NADPH + 131-oxo-magnesium-protoporphyrin IX 13-monomethyl ester  (intracellular)

121. MNXR37827_i, EC 1.14.13.-
   3 H(+) + NADP(+) + 131-oxo-magnesium-protoporphyrin IX 13-monomethyl ester <=> NADPH + 131-hydroxy-magnesium-protoporphyrin IX 13-monomethyl ester  (intracellular)

122. MNXR52397_i, EC 1.14.13.-
   H2O + NADPH + magnesium-protoporphyrin IX 13-monomethyl ester <=> 3 H(+) + NADP(+) + 131-hydroxy-magnesium-protoporphyrin IX 13-monomethyl ester  (intracellular)

123. MNXR1262_i
   H(+) + cobalt-precorrin-6A + NADPH <=> cobalt-precorrin-6B + NADP(+)  (intracellular)
   Genes: MetaCyc_GHZP_1236_MONOMER

124. MNXR17541_i, EC 2.1.1.-
   H(+) + S-adenosyl-L-homocysteine + cobalt-precorrin-7 <=> S-adenosyl-L-methionine + cobalt-precorrin-6B  (intracellular)
   Genes: MetaCyc_GHZP_1238_MONOMER

125. R02961 (MNXR19359_i), EC 2.1.1.72
   H(+) + DNA-6-Methyl-Amino-Purines + S-adenosyl-L-homocysteine <=> DNA-Adenines + S-adenosyl-L-methionine  (intracellular)
   Genes: MetaCyc_GHZP_518_MONOMER

126. RXN-13826
   precorrin-7: C44H52N4O14 + S-adenosyl-L-methionine <=> precorrin-8X(7-) + S-adenosyl-L-homocysteine + 2 H(+)  (intracellular)
   Genes: MetaCyc_GHZP_1238_MONOMER

127. RXN-13824
   precorrin-6B + S-adenosyl-L-methionine <=> precorrin-7: C44H52N4O14 + S-adenosyl-L-homocysteine + CO(2) + 3 H(+)  (intracellular)
   Genes: MetaCyc_GHZP_1238_MONOMER

128. MNXR62408_i, EC 2.1.1.185
   H(+) + 2-O-methylguanosine2251 in 23S rRNA + S-adenosyl-L-homocysteine <=> guanosine2251 in 23S rRNA + S-adenosyl-L-methionine  (intracellular)
   Genes: MetaCyc_GHZP_2098_MONOMER

129. MNXR37817_i, EC 2.1.1.133
   S-adenosyl-L-homocysteine + cobalt-precorrin-5A <=> S-adenosyl-L-methionine + cobalt-precorrin-4  (intracellular)
   Genes: MetaCyc_GHZP_1237_MONOMER

130. MNXR37816_i, EC 2.1.1.131
   H(+) + S-adenosyl-L-methionine + cobalt-precorrin-3 <=> S-adenosyl-L-homocysteine + cobalt-precorrin-4  (intracellular)
   Genes: MetaCyc_GHZP_1235_MONOMER

131. S-Adenosyl-L-methionine:unsaturated-phospholipid methyltransferase (cyclizing) (MNXR19362_i), EC 2.1.1.79
   H(+) + S-adenosyl-L-homocysteine + a phospholipid cyclopropane fatty acid <=> a phospholipid olefinic fatty acid + S-adenosyl-L-methionine  (intracellular)
   Genes: MetaCyc_GHZP_1219_MONOMER

132. MNXR710_i, EC 2.1.1.163
   H(+) + S-adenosyl-L-homocysteine + menaquinol-8 <=> S-adenosyl-L-methionine + 2-demethylmenaquinol-8  (intracellular)
   Genes: MetaCyc_GHZP_430_MONOMER

133. MNXR55224_i, EC 2.5.1.74
   H(+) + 1,4-dihydroxy-2-naphthoate + all-trans-Octaprenyl diphosphate <=> diphosphate(3-) + CO(2) + 2-demethylmenaquinol-8  (intracellular)
   Genes: MetaCyc_GHZP_423_MONOMER

134. MNXR37882_i, EC 2.3.1.41
   CO(2) + a 3-oxo-decanoyl-[acp] + holo-[acyl-carrier protein] <=> an octanoyl-[acp] + a malonyl-[acp]  (intracellular)

135. MNXR62757_i, EC 2.3.1.181
   holo-[acyl-carrier protein] + a [glycine-cleavage complex H protein] N6-octanoyl-L-lysine <=> an octanoyl-[acp] + glycine cleavage system lipoyl carrier  (intracellular)
   Genes: MetaCyc_GHZP_1658_MONOMER

136. MNXR63989_i, EC 2.3.1.181
   an octanoyl-[acp] + lipoylprotein <=> a [lipoyl-carrier protein] N6-octanoyl-L-lysine + holo-[acyl-carrier protein]  (intracellular)
   Genes: MetaCyc_GHZP_1658_MONOMER

137. MNXR63990_i, EC 2.8.1.8
   2 5'-deoxyadenosine + 2 L-methionine zwitterion + a [lipoyl-carrier protein] N6-lipoyl-L-lysine <=> 2 S-adenosyl-L-methionine + a [lipoyl-carrier protein] N6-octanoyl-L-lysine + 2 hydrogen sulfide  (intracellular)
   Genes: MetaCyc_GHZP_1659_MONOMER

138. MNXR62756_i, EC 2.3.1.-
   a [glycine-cleavage complex H protein] N6-octanoyl-L-lysine + lipoylprotein <=> a [lipoyl-carrier protein] N6-octanoyl-L-lysine + glycine cleavage system lipoyl carrier  (intracellular)

139. MNXR63877_i
   ATP + octanoate + lipoylprotein <=> diphosphate(3-) + AMP + a [lipoyl-carrier protein] N6-octanoyl-L-lysine  (intracellular)

140. MNXR63860_i, EC 2.7.7.77
   H(+) + MoO2-molybdopterin cofactor + GTP <=> diphosphate(3-) + Mo(VI)-molybdopterin guanine dinucleotide  (intracellular)
   Genes: MetaCyc_GHZP_502_MONOMER

141. MNXR62640_i, EC 2.5.1.3
   2 H(+) + 2-Methyl-4-amino-5-hydroxymethylpyrimidine diphosphate + 2-(2-carboxy-4-methylthiazol-5-yl)ethyl phosphate <=> diphosphate(3-) + CO(2) + thiamine(1+) monophosphate(2-)  (intracellular)
   Genes: MetaCyc_GHZP_26_MONOMER

142. MNXR37881_i, EC 2.3.1.41
   CO(2) + a 3-oxo-octanoyl-[acp] + holo-[acyl-carrier protein] <=> a malonyl-[acp] + a hexanoyl-[acp]  (intracellular)

143. MNXR37931_i
   a cis-Δ3-decenoyl-[acp] + a malonyl-[acp] <=> a 3-oxo-cis-Δ5-dodecenoyl-[acp] + CO(2) + holo-[acyl-carrier protein]  (intracellular)

144. MNXR38007_i, EC 2.3.1.51
   1-palmitoyl-sn-glycerol 3-phosphate + a palmitoyl-[acp] <=> dipalmitoyl phosphatidate + holo-[acyl-carrier protein]  (intracellular)

145. MNXR36778_i, EC 2.3.1.179
   a 3-oxo-cis-vaccenoyl-[acp] + CO(2) + holo-[acyl-carrier protein] <=> a palmitoleoyl-[acp] + a malonyl-[acp]  (intracellular)

146. MNXR37888_i, EC 3.1.2.14
   H2O + a palmitoleoyl-[acp] <=> H(+) + holo-[acyl-carrier protein] + palmitoleate  (intracellular)

147. MNXR37890_i, EC 3.1.2.14
   H(+) + cis-vaccenate + holo-[acyl-carrier protein] <=> a cis-vaccenoyl-[acp] + H2O  (intracellular)

148. MNXR23894_i
   H(+) + a cis-vaccen-2-enoyl-[acp] + NADPH <=> a cis-vaccenoyl-[acp] + NADP(+)  (intracellular)

149. Ferredoxin:NADP+ oxidoreductase (MNXR2293_i), EC 1.18.1.2
   H(+) + 2 reduced ferredoxin + NADP(+) <=> 2 oxidized ferredoxin + NADPH  (intracellular)
   Genes: MetaCyc_GHZP_2071_MONOMER

150. MNXR61480_i, EC 1.2.7.3
   CO(2) + 2 reduced ferredoxin + succinyl-CoA <=> CoA + 2 oxidized ferredoxin + 2-oxoglutarate  (intracellular)

151. MNXR19607_i, EC 1.2.4.2
   2 H(+) + a [2-oxoglutarate dehydrogenase E2 protein] N6-lipoyl-L-lysine + 2-oxoglutarate <=> a [2-oxoglutarate dehydrogenase E2 protein] N6-S-succinyldihydrolipoyl-L-lysine + CO(2)  (intracellular)
   Genes: MetaCyc_GHZP_754_MONOMER or MetaCyc_GHZP_980_MONOMER

152. MNXR63852_i, EC 2.3.1.61
   H(+) + a [2-oxoglutarate dehydrogenase E2 protein] N6-dihydrolipoyl-L-lysine + succinyl-CoA <=> CoA + a [2-oxoglutarate dehydrogenase E2 protein] N6-S-succinyldihydrolipoyl-L-lysine  (intracellular)
   Genes: MetaCyc_GHZP_980_MONOMER